Streptomycin biosynthesis in an organism or community that the file does not name
Subsystem of rk_A_aegypti (natJimenez/eukaryo_methods), a genome-scale metabolic model of an organism or community that the file does not name. It holds 3 reactions and 10 genes.
The model file names no subsystems; reactions are grouped by the subsystem or pathway that their identifiers have in BiGG, VMH, KEGG or MetaCyc, so a group may be only a fragment of its pathway.

1. ATP:D-glucose 6-phosphotransferase, EC 2.7.1.1, 2.7.1.2
   ATP + D-Glucose <=> ADP + D-Glucose 6-phosphate  (system)
   Genes: XP_011493158.1 or XP_021706883.1 or XP_001660031.1 or XP_021706885.1 or XP_021706886.1 or XP_021706884.1
   Note: Included by getKEGGModelForOrganism (using HMMs)

2. 1D-myo-inositol-3-phosphate lyase (isomerizing), EC 5.5.1.4
   D-Glucose 6-phosphate <=> 1D-myo-Inositol 3-phosphate  (system)
   Genes: XP_001655997.2 or XP_001655998.2
   Note: Included by getKEGGModelForOrganism (using HMMs)

3. 1D-myo-inositol 3-phosphate phosphohydrolase, EC 3.1.3.25
   H2O + 1D-myo-Inositol 3-phosphate <=> Orthophosphate + myo-Inositol  (system)
   Genes: XP_021697915.1 or XP_001650092.2
   Note: Included by getKEGGModelForOrganism (using HMMs)